One subsystem of KBase model GCF_001484605.1, a genome-scale metabolic model of Pseudarthrobacter sulfonivorans: 7 reactions and 33 genes.
The model file names no subsystems; reactions are grouped by the subsystem or pathway that their identifiers have in BiGG, VMH, KEGG or MetaCyc, so a group may be only a fragment of its pathway.

- NAD + (S)-3-Hydroxybutyryl-CoA ⇌ NADH + H+ + Acetoacetyl-CoA in the cytosol. (S)-3-Hydroxybutanoyl-CoA:NAD+ oxidoreductase (EC 1.1.1.211, 1.1.1.35), encoded by AU252_RS20970 and AU252_RS02130 and AU252_RS07090.
- 2 Acetyl-CoA ⇌ CoA + Acetoacetyl-CoA in the cytosol. Acetyl-CoA:acetyl-CoA C-acetyltransferase (EC 2.3.1.9), encoded by (AU252_RS01610 and AU252_RS10765 and AU252_RS16800 and AU252_RS07735 and AU252_RS04950 and AU252_RS00710 and AU252_RS02125 and AU252_RS21740 and AU252_RS15005 and AU252_RS11785 and AU252_RS00310 and AU252_RS00785 and AU252_RS21890 and AU252_RS01510 and AU252_RS00950) or (AU252_RS10765 and AU252_RS16800 and AU252_RS04950 and AU252_RS21740 and AU252_RS15005 and AU252_RS11785 and AU252_RS00310 and AU252_RS00785 and AU252_RS21890 and AU252_RS01510 and AU252_RS00950).
- NADH + H+ + (2E)-Octenoyl-CoA → NAD + Octanoyl-CoA in the cytosol. acyl-CoA dehydrogenase (octanoyl-CoA), encoded by AU252_RS21670.
- NADH + H+ + (2E)-Tetradecenoyl-CoA → NAD + Myristoyl-CoA in the cytosol. acyl-CoA dehydrogenase (tetradecanoyl-CoA), encoded by AU252_RS21670.
- (S)-3-Hydroxybutyryl-CoA ⇌ (R)-3-Hydroxybutanoyl-CoA in the cytosol. (S)-3-Hydroxybutanoyl-CoA 3-epimerase (EC 5.1.2.3), encoded by AU252_RS02130.
- (S)-3-Hydroxybutyryl-CoA ⇌ H2O + Crotonyl-CoA in the cytosol. (S)-3-Hydroxybutanoyl-CoA hydro-lyase (EC 4.2.1.-, 4.2.1.17, 4.2.1.55), encoded by AU252_RS02130 and AU252_RS01680 and AU252_RS00940 and AU252_RS15445 and AU252_RS00745 and AU252_RS15010 and AU252_RS00315 and AU252_RS00885 and AU252_RS07800 and AU252_RS04935 and AU252_RS01275 and AU252_RS01400.
- Crotonyl-CoA + FADH2 → FAD + H+ + Butyryl-CoA in the cytosol. Butanoyl-CoA:oxygen 2-oxidoreductase (EC 1.3.3.6, 1.3.8.1, 1.3.99.-), encoded by AU252_RS01515 and AU252_RS00840 and AU252_RS03420.

Genes: AU252_RS20970, AU252_RS02130, AU252_RS07090, AU252_RS01610, AU252_RS10765, AU252_RS16800, AU252_RS07735, AU252_RS04950, AU252_RS00710, AU252_RS02125, AU252_RS21740, AU252_RS15005, AU252_RS11785, AU252_RS00310, AU252_RS00785, AU252_RS21890, AU252_RS01510, AU252_RS00950, AU252_RS21670, AU252_RS01515, AU252_RS00840, AU252_RS03420, AU252_RS01680, AU252_RS00940, AU252_RS15445, AU252_RS00745, AU252_RS15010, AU252_RS00315, AU252_RS00885, AU252_RS07800, AU252_RS04935, AU252_RS01275, AU252_RS01400

Subsystem: Fatty Acid Degradation